N_pharaonis (ankueken/network_reduction_by_balanced_complexes): Fatty Acid Degradation
Organism: an organism or community that the file does not name
13 reactions.
The model file names no subsystems; reactions are grouped by the subsystem or pathway that their identifiers have in BiGG, VMH, KEGG or MetaCyc, so a group may be only a fragment of its pathway.

- Butyryl-CoA + FAD => FADH2 + Crotonyl-CoA in the intracellular. Butanoyl-CoA:oxygen 2-oxidoreductase, no gene assigned.
- H2O + Crotonyl-CoA => (S)-3-Hydroxybutyryl-CoA in the intracellular. (S)-3-Hydroxybutanoyl-CoA hydro-lyase, no gene assigned.
- (S)-3-Hydroxybutyryl-CoA => H2O + Crotonyl-CoA in the intracellular. (S)-3-Hydroxybutanoyl-CoA hydro-lyase, no gene assigned.
- NAD + (S)-3-Hydroxybutyryl-CoA => NADH + Acetoacetyl-CoA + H+ in the intracellular. (S)-3-Hydroxybutanoyl-CoA:NAD+ oxidoreductase, no gene assigned.
- NADH + Acetoacetyl-CoA + H+ => NAD + (S)-3-Hydroxybutyryl-CoA in the intracellular. (S)-3-Hydroxybutanoyl-CoA:NAD+ oxidoreductase, no gene assigned.
- CoA + Acetoacetyl-CoA => 2 Acetyl-CoA in the intracellular. Acetyl-CoA:acetyl-CoA C-acetyltransferase, no gene assigned.
- 2 Acetyl-CoA => CoA + Acetoacetyl-CoA in the intracellular. Acetyl-CoA:acetyl-CoA C-acetyltransferase, no gene assigned.
- FAD + Lauroyl-CoA => (2E)-Dodecenoyl-CoA + FADH2 in the intracellular. Lauroyl-CoA:(acceptor) 2,3-oxidoreductase, no gene assigned.
- FAD + Palmitoyl-CoA => (2E)-Hexadecenoyl-CoA + FADH2 in the intracellular. Palmitoyl-CoA:oxygen 2-oxidoreductase, no gene assigned.
- FAD + Myristoyl-CoA => (2E)-Tetradecenoyl-CoA + FADH2 in the intracellular. Tetradecanoyl-CoA:(acceptor) 2,3-oxidoreductase, no gene assigned.
- FAD + Octanoyl-CoA => (2E)-Octenoyl-CoA + FADH2 in the intracellular. Octanoyl-CoA:oxygen 2-oxidoreductase, no gene assigned.
- FAD + Hexanoyl-CoA => (2E)-Hexenoyl-CoA + FADH2 in the intracellular. Hexanoyl-CoA:(acceptor) 2,3-oxidoreductase, no gene assigned.
- FAD + Decanoyl-CoA => (2E)-Decenoyl-CoA + FADH2 in the intracellular. Decanoyl-CoA:(acceptor) 2,3-oxidoreductase, no gene assigned.